One subsystem of 1496.2355.PATRIC.KEGGprot.bhi (csbl/cdifficile_diet_interactions), a genome-scale metabolic model of an organism or community that the file does not name: 7 reactions and 16 genes.
The model file names no subsystems; reactions are grouped by the subsystem or pathway that their identifiers have in BiGG, VMH, KEGG or MetaCyc, so a group may be only a fragment of its pathway.
Gene identifiers with a prefix, such as ddf:DEFDS_1240, appear to be sequence matches in KEGG and can belong to other species.

- Phosphate + Butyryl-CoA ⇌ Butanoylphosphate + CoA in the cytosol. Butanoyl-Coa:Phosphate Butanoyltransferase (EC 2.3.1.19), encoded by ddf:DEFDS_1240 or cdf:CD630_24250 or cni:Calni_0776 or cdf:CD630_01120 or cdf:CD630_07150.
- ATP + Butyrate ⇌ ADP + Butanoylphosphate in the cytosol. Atp:Butanoate 1-Phosphotransferase (EC 2.7.2.7), encoded by cdf:CD630_01130 or cdf:CD630_24260 or cdf:CD630_23790.
- 3-Butenoyl-CoA ⇌ Crotonyl-CoA in the cytosol. Vinylacetyl-CoA delta3-delta2-isomerase (EC 5.3.3.3), encoded by cdf:CD630_23410.
- NADPH + H+ + Succinyl-CoA ⇌ 4-Oxobutanoate + NADP + CoA in the cytosol. Succinate-Semialdehyde:Nadp+ Oxidoreductase (Coa-Acylating) (EC 1.2.1.76), encoded by cdf:CD630_23420.
- NADH + H+ + 4-Oxobutanoate ⇌ NAD + 4-Hydroxybutanoate in the cytosol. 4-Hydroxybutanoate:NAD+ oxidoreductase (EC 1.1.1.61, 1.2.1.16), encoded by cdc:CD196_2181.
- 4-Hydroxybutanoate + Acetyl-CoA ⇌ 4-Hydroxybutyryl-CoA + Acetate in the cytosol. RXN-8889 (EC 2.8.3.-), encoded by ctyk:CTK_C07660 or cdf:CD630_23390 or med:MELS_0437.
- Acetate + Butyryl-CoA ⇌ Butyrate + Acetyl-CoA in the cytosol. Butanoyl-CoA:acetate CoA-transferase (EC 2.8.3.8), encoded by cdc:CD196_2518 or cdf:CD630_26780.

Subsystem: Butanoate metabolism